One subsystem of EMBL GEMs Laribacter hongkongensis HLHK9, a genome-scale metabolic model of Laribacter hongkongensis HLHK9: 28 reactions and 15 genes.
The model file names no subsystems; reactions are grouped by the subsystem or pathway that their identifiers have in BiGG, VMH, KEGG or MetaCyc, so a group may be only a fragment of its pathway.

1. N-acetylneuraminate transport via diffusion (extracellular to periplasm)
   N-Acetylneuraminate [extracellular space] ⇌ N-Acetylneuraminate [periplasm]
   Genes: WP_081433551.1

2. Arsenate transporter (extracellular to periplasm)
   Arsenate [extracellular space] ⇌ Arsenate [periplasm]
   Genes: WP_012696922.1

3. Benzoate transport via diffusion (extracellular to periplasm)
   Benzoate [extracellular space] ⇌ Benzoate [periplasm]
   Genes: WP_012696922.1

4. Chloramphenicol transport via TolC system
   Chloramphenicol [periplasm] + H+ [periplasm] → H+ [cytosol] + Chloramphenicol [extracellular space]
   Genes: (WP_012695629.1 and WP_012697599.1 and WP_012698371.1) or (WP_012697599.1 and WP_012697600.1 and WP_052292605.1) or (WP_012697599.1 and WP_012698371.1 and WP_052292605.1)

5. Cromate transport via diffusion (extracellular to periplasm)
   Chromate [extracellular space] ⇌ Chromate [periplasm]
   Genes: WP_012696922.1

6. Fatty acid (dodecanoate) transport via facilitated irreversible diffusion (extracellular to periplasm)
   Dodecanoate (n-C12:0) [extracellular space] → Dodecanoate (n-C12:0) [periplasm]
   Genes: WP_012697080.1 or WP_012697790.1

7. Doxorubicin transport via TolC system
   Doxorubicin [periplasm] + H+ [periplasm] → H+ [cytosol] + Doxorubicin [extracellular space]
   Genes: (WP_012695629.1 and WP_012697599.1 and WP_012698371.1) or (WP_012697599.1 and WP_012697600.1 and WP_052292605.1) or (WP_012697599.1 and WP_012698371.1 and WP_052292605.1)

8. Fe-enterobactin transport via ton system (extracellular)
   Fe-enterobactin [extracellular space] + H+ [periplasm] → H+ [cytosol] + Fe-enterobactin [periplasm]
   Genes: WP_012695544.1 and WP_012695983.1 and WP_012696563.1 and WP_081433574.1

9. Fusidic acid transport via TolC system
   Fusidic acid [periplasm] + H+ [periplasm] → H+ [cytosol] + Fusidic acid [extracellular space]
   Genes: (WP_012695629.1 and WP_012697599.1 and WP_012698371.1) or (WP_012697599.1 and WP_012697600.1 and WP_052292605.1) or (WP_012697599.1 and WP_012698371.1 and WP_052292605.1)

10. Guanine transport via diffusion (extracellular to periplasm)
   Guanine [extracellular space] ⇌ Guanine [periplasm]
   Genes: WP_012696922.1

11. Hexadecanoate transport via facilitated irreversible diffusion (extracellular to periplasm)
   Hexadecanoate (n-C16:0) [extracellular space] → Hexadecanoate (n-C16:0) [periplasm]
   Genes: WP_012697080.1 or WP_012697790.1

12. Hexadecenoate transport via facilitated irreversible diffusion (extracellular to periplasm)
   Hexadecenoate (n-C16:1) [extracellular space] → Hexadecenoate (n-C16:1) [periplasm]
   Genes: WP_012697080.1 or WP_012697790.1

13. 4-hydroxyphenylacetate transport via diffusion (extracellular to periplasm)
   4-Hydroxyphenylacetate [extracellular space] ⇌ 4-Hydroxyphenylacetate [periplasm]
   Genes: WP_012695604.1 or WP_012696509.1 or WP_081433551.1

14. Isobutyrate transport via diffusion (extracellular to periplasm)
   Isobutyrate [extracellular space] ⇌ Isobutyrate [periplasm]
   Genes: WP_012696922.1

15. KDO(2)-lipid IV A transport via vector (periplasm to extracellular)
   KDO(2)-lipid IV(A) [periplasm] → KDO(2)-lipid IV(A) [extracellular space]

16. Minocycline transport via TolC system
   H+ [periplasm] + Minocycline [periplasm] → H+ [cytosol] + Minocycline [extracellular space]
   Genes: (WP_012695629.1 and WP_012697599.1 and WP_012698371.1) or (WP_012697599.1 and WP_012697600.1 and WP_052292605.1) or (WP_012697599.1 and WP_012698371.1 and WP_052292605.1)

17. Octadecanoate transport via facilitated irreversible diffusion (extracellular to periplasm)
   Octadecanoate (n-C18:0) [extracellular space] → Octadecanoate (n-C18:0) [periplasm]
   Genes: WP_012697080.1 or WP_012697790.1

18. Octadecenoate (n-C18:1) transport via facilitated irreversible diffusion (extracellular to periplasm)
   Octadecenoate (n-C18:1) [extracellular space] → Octadecenoate (n-C18:1) [periplasm]
   Genes: WP_012697080.1 or WP_012697790.1

19. Oxalate:Formate antiporter (extracellular to periplasm)
   Oxalate [extracellular space] ⇌ Oxalate [periplasm]
   Genes: WP_012696922.1

20. Salmochelin S4 Fe III transport via ton system extracellular
   H+ [periplasm] + Salmochelin-S4-Fe-III [extracellular space] → H+ [cytosol] + Salmochelin-S4-Fe-III [periplasm]
   Genes: WP_012695544.1 and WP_012695983.1 and WP_012696563.1 and WP_081433574.1

21. Toluene  outer membrane porin transport
   Toluene [extracellular space] ⇌ Toluene [periplasm]
   Genes: WP_012696922.1

22. Tetradecanoate transport via facilitated irreversible diffusion (extracellular to periplasm)
   Tetradecanoate (n-C14:0) [extracellular space] → Tetradecanoate (n-C14:0) [periplasm]
   Genes: WP_012697080.1 or WP_012697790.1

23. Tetradecenoate transport via facilitated irreversible diffusion (extracellular to periplasm)
   Tetradecenoate (n-C14:1) [extracellular space] → Tetradecenoate (n-C14:1) [periplasm]
   Genes: WP_012697080.1 or WP_012697790.1

24. Tetracycline transport via TolC system
   H+ [periplasm] + Tetracycline [periplasm] → H+ [cytosol] + Tetracycline [extracellular space]
   Genes: (WP_012695629.1 and WP_012697599.1 and WP_012698371.1) or (WP_012697599.1 and WP_012697600.1 and WP_052292605.1) or (WP_012697599.1 and WP_012698371.1 and WP_052292605.1)

25. Novobiocin transport via diffusion (extracellular to periplasm)
   Novobiocin [extracellular space] ⇌ Novobiocin [periplasm]
   Genes: none (spontaneous)

26. Novobiocin transport via TolC system
   H+ [periplasm] + Novobiocin [periplasm] → H+ [cytosol] + Novobiocin [extracellular space]
   Genes: (WP_012695629.1 and WP_012697599.1 and WP_012698371.1) or (WP_012697599.1 and WP_012697600.1 and WP_052292605.1) or (WP_012697599.1 and WP_012698371.1 and WP_052292605.1)

27. Rifampin transport via diffusion (extracellular to periplasm)
   Rifampin [extracellular space] ⇌ Rifampin [periplasm]
   Genes: none (spontaneous)

28. Rifampin transport via TolC system
   H+ [periplasm] + Rifampin [periplasm] → H+ [cytosol] + Rifampin [extracellular space]
   Genes: (WP_012695629.1 and WP_012697599.1 and WP_012698371.1) or (WP_012697599.1 and WP_012697600.1 and WP_052292605.1) or (WP_012697599.1 and WP_012698371.1 and WP_052292605.1)

Genes: WP_081433551.1, WP_012696922.1, WP_012695629.1, WP_012697599.1, WP_012698371.1, WP_012697600.1, WP_052292605.1, WP_012697080.1, WP_012697790.1, WP_012695544.1, WP_012695983.1, WP_012696563.1, WP_081433574.1, WP_012695604.1, WP_012696509.1

Subsystem: Transport, Outer Membrane